Valine, leucine and isoleucine biosynthesis in Chlamydia trachomatis serovar D (strain D-EC)
Subsystem of Path2Models BMID000000142202, a genome-scale metabolic model of Chlamydia trachomatis serovar D (strain D-EC). It holds 1 reaction and 1 gene.
The model assigns no subsystems; reactions are grouped by the KEGG pathway of their KEGG reaction, so a group may be only a fragment of its pathway. Arrows are two-way because the pipeline did not curate directions.

1. L-leucine:NAD+ oxidoreductase (deaminating) (MNXR5732_i), EC 1.4.1.9
   H(+) + NADH(2-) + NH4(+) + 4-methyl-2-oxopentanoate <=> L-leucine zwitterion + H2O + NAD(+)  (intracellular)
   Genes: MetaCyc_GJU4_822_MONOMER
   KEGG R01088